Cardiolipin Biosynthesis CL(i-12:0/i-24:0/i-15:0/a-15:0)[rac] (SMP0495152)

Organism: Homo sapiens
Category: Metabolite Pathway / Metabolic

Description
Cardiolipin (CL) is an important component of the inner mitochondrial membrane where it constitutes about 20% of the total lipid composition. It is essential for the optimal function of numerous enzymes that are involved in mitochondrial energy metabolism (Wikipedia). Cardiolipin biosynthesis occurs mainly in the mitochondria, but there also exists an alternative synthesis route for CDP-diacylglycerol that takes place in the endoplasmic reticulum. This second route may supplement this pathway. All membrane-localized enzymes are coloured dark green in the image. First, dihydroxyacetone phosphate (or glycerone phosphate) from glycolysis is used by the cytosolic enzyme glycerol-3-phosphate dehydrogenase [NAD(+)] to synthesize sn-glycerol 3-phosphate. Second, the mitochondrial outer membrane enzyme glycerol-3-phosphate acyltransferase esterifies an acyl-group to the sn-1 position of sn-glycerol 3-phosphate to form 1-acyl-sn-glycerol 3-phosphate (lysophosphatidic acid or LPA). Third, the enzyme 1-acyl-sn-glycerol-3-phosphate acyltransferase converts LPA into phosphatidic acid (PA or 1,2-diacyl-sn-glycerol 3-phosphate) by esterifying an acyl-group to the sn-2 position of the glycerol backbone. PA is then transferred to the inner mitochondrial membrane to continue cardiolipin synthesis. Fourth, magnesium-dependent phosphatidate cytidylyltransferase catalyzes the conversion of PA into CDP-diacylglycerol. Fifth, CDP-diacylglycerol--glycerol-3-phosphate 3-phosphatidyltransferase synthesizes phosphatidylglycerophosphate (PGP). Sixth, phosphatidylglycerophosphatase and protein-tyrosine phosphatase dephosphorylates PGP to form phosphatidylglycerol (PG). Last, cardiolipin synthase catalyzes the synthesis of cardiolipin by transferring a phosphatidyl group from a second CDP-diacylglycerol to PG. It requires a divalent metal cation cofactor.

Reactions among these elements
1. Dihydroxyacetone phosphate + NADH => Glycerol 3-phosphate + NAD; catalyst: Glycerol-3-phosphate dehydrogenase [NAD(+)], cytoplasmic (GPD1)
2. Isododecanoyl-CoA + Glycerol 3-phosphate => Coenzyme A + LysoPA(i-12:0/0:0); catalyst: Glycerol-3-phosphate acyltransferase (GPAM)
3. LysoPA(i-12:0/0:0) + Isotetracosanoyl-CoA => PA(i-12:0/i-24:0) + Coenzyme A; catalyst: 1-Acyl-sn-glycerol-3-phosphate acyltransferase epsilon (AGPAT5)
4. Cytidine triphosphate + PA(i-12:0/i-24:0) => Pyrophosphate + CDP-DG(i-12:0/i-24:0); catalyst: Phosphatidate cytidylyltransferase 2 (CDS2)
5. CDP-DG(i-12:0/i-24:0) + Glycerol 3-phosphate => PGP(i-12:0/i-24:0) + Cytidine monophosphate; catalyst: CDP-diacylglycerol--glycerol-3-phosphate 3-phosphatidyltransferase, mitochondrial (PGS1)

Proteins
Glycerol-3-phosphate dehydrogenase [NAD(+)], cytoplasmic (GPD1, P21695); 1-Acyl-sn-glycerol-3-phosphate acyltransferase epsilon (AGPAT5, Q9NUQ2); Phosphatidate cytidylyltransferase 2 (CDS2, O95674); CDP-diacylglycerol--glycerol-3-phosphate 3-phosphatidyltransferase, mitochondrial (PGS1, Q32NB8); Phosphatidylglycerophosphatase and protein-tyrosine phosphatase 1 (PTPMT1, Q8WUK0); Cardiolipin synthase (CRLS1, Q9UJA2); Glycerol-3-phosphate acyltransferase

Genes in the diagram
GPAM

Metabolites
CDP-DG(i-12:0/i-24:0); CDP-DG(i-15:0/a-15:0); Coenzyme A; Cytidine monophosphate; Cytidine triphosphate; Dihydroxyacetone phosphate; Glycerol 3-phosphate; Hydrogen Ion; Isododecanoyl-CoA; Isotetracosanoyl-CoA; LysoPA(i-12:0/0:0); NAD; NADH; PA(i-12:0/i-24:0); PG(16:0/16:0); PGP(i-12:0/i-24:0); Phosphate; Pyrophosphate; Water

References
PMID 16678169, PMID 21173190, PMID 22409430, PMID 18238778, PMID 24549054, PMID 7772607, PMID 14702039, PMID 17974005